cellulose degradation II (fungi) in an organism or community that the file does not name
Subsystem of Bacillota_E_sp_3 (MetabioinfomicsLab/Sanguineti_2025_code), a genome-scale metabolic model of an organism or community that the file does not name. It holds 15 reactions and 1 gene.

1. cellobiose glucohydrolase, EC 3.2.1.21
   H2O + CELB => 2 beta-D-Glucose  (cytosol)
   Genes: mca_mca_bin_173119_contig_68636_3409_4707

2. cellobiose glucohydrolase, EC 3.2.1.21
   H2O + CELB => 2 D-Glucose  (cytosol)
   Genes: mca_mca_bin_173119_contig_68636_3409_4707

3. beta-glucosidase (methyl-alpha-D-glucoside), EC 3.2.1.21
   H2O + alpha-Methyl-D-glucoside <=> D-Glucose + Methanol  (cytosol)
   Genes: mca_mca_bin_173119_contig_68636_3409_4707

4. beta-glucosidase, EC 3.2.1.21
   H2O + beta-Methylglucoside <=> D-Glucose + Methanol  (cytosol)
   Genes: mca_mca_bin_173119_contig_68636_3409_4707

5. beta-D-Glucosyl-2-coumarinate glucohydrolase, EC 3.2.1.21
   H2O + beta-D-Glucosyl-2-coumarinate => D-Glucose + 2-Coumarinate  (cytosol)
   Genes: mca_mca_bin_173119_contig_68636_3409_4707

6. D-Glucoside glucohydrolase, EC 3.2.1.21
   H2O + D-Glucoside => D-Glucose + ROH  (cytosol)
   Genes: mca_mca_bin_173119_contig_68636_3409_4707

7. Cyanoglycoside glucohydrolase, EC 3.2.1.21
   H2O + Cyanoglycoside => D-Glucose + Cyanohydrin  (cytosol)
   Genes: mca_mca_bin_173119_contig_68636_3409_4707

8. cellobiose glucohydrolase, EC 3.2.1.21
   H2O + beta-Cellobiose => 2 beta-D-Glucose  (cytosol)
   Genes: mca_mca_bin_173119_contig_68636_3409_4707

9. cellobiose glucohydrolase, EC 3.2.1.21
   H2O + alpha-Cellobiose => 2 ALPHA-D-GLUCOSE  (cytosol)
   Genes: mca_mca_bin_173119_contig_68636_3409_4707

10. Cyanoglycoside glucohydrolase, EC 3.2.1.21
   H2O + Cyanoglycoside => beta-D-Glucose + Cyanohydrin  (cytosol)
   Genes: mca_mca_bin_173119_contig_68636_3409_4707

11. Cyanoglycoside glucohydrolase, EC 3.2.1.21
   H2O + Cyanoglycoside => Cyanohydrin + ALPHA-D-GLUCOSE  (cytosol)
   Genes: mca_mca_bin_173119_contig_68636_3409_4707

12. beta-D-Glucosyl-2-coumarinate glucohydrolase, EC 3.2.1.21
   H2O + beta-D-Glucosyl-2-coumarinate => beta-D-Glucose + 2-Coumarinate  (cytosol)
   Genes: mca_mca_bin_173119_contig_68636_3409_4707

13. beta-D-Glucosyl-2-coumarinate glucohydrolase, EC 3.2.1.21
   H2O + beta-D-Glucosyl-2-coumarinate => 2-Coumarinate + ALPHA-D-GLUCOSE  (cytosol)
   Genes: mca_mca_bin_173119_contig_68636_3409_4707

14. 1,4-beta-D-Glucan glucohydrolase, EC 3.2.1.21
   H2O + Cellulose => beta-D-Glucose  (cytosol)
   Genes: mca_mca_bin_173119_contig_68636_3409_4707

15. Extracellular cellulose degradation, EC 3.2.1.21
   499 H2O + Cellulose-e0 => 500 D-Glucose  (extracellular space)
   Genes: mca_mca_bin_173119_contig_68636_3409_4707